AGORA2 Bacillus cereus VDM062: Citric acid cycle
Organism: Bacillus cereus VDM062
25 reactions and 31 genes.

- Citrate ⇌ cis-Aconitate + H2O in the cytosol. aconitase (half-reaction A, Citrate hydro-lyase) (EC 4.2.1.3), encoded by IKS_RS11270 and (IKS_RS11270 or WP_002014285.1).
- cis-Aconitate + H2O ⇌ Isocitrate in the cytosol. aconitase (half-reaction B, Isocitrate hydro-lyase) (EC 4.2.1.3), encoded by (IKS_RS11270 or WP_002014285.1) and IKS_RS11270.
- Isocitrate + NAD+ → 2-Oxoglutarate + CO2 + NADH in the cytosol. isocitrate dehydrogenase NAD irreversible, no gene assigned.
- CO2 + Reduced ferredoxin + Succinyl-CoA ⇌ 2-Oxoglutarate + CoA + Oxidized ferredoxin + H+ in the cytosol. 2-oxoglutarate synthase (rev) (EC 1.2.7.3), encoded by 1053250.3.2097_14.peg or 1053250.3.2098_15.peg.
- 2-Oxoglutarate + H+ + Thiamine diphosphate → 3-Carboxy-1-hydroxypropyl-ThPP + CO2 in the cytosol. 2-oxoglutarate dehydrogenase (EC 1.2.4.2), encoded by 1053250.3.4543_11.peg or 1053250.3.4544_12.peg.
- 3-Carboxy-1-hydroxypropyl-ThPP + lipoamide ⇌ S-Succinyldihydrolipoamide + Thiamine diphosphate in the cytosol. 3-Carboxy-1-hydroxypropyl-ThPP:lipoamide (EC 1.2.4.2), encoded by 1053250.3.4543_11.peg or 1053250.3.4544_12.peg.
- Isocitrate + NADP+ → 2-Oxoglutarate + CO2 + NADPH in the cytosol. Isocitrate Dehydrogenase (NADP) (EC 1.1.1.42), encoded by 1053250.3.1204_7.peg.
- Isocitrate → glyoxylate + Succinate in the cytosol. Isocitrate lyase (EC 4.1.3.1), encoded by 1053250.3.4683_41.peg.
- FAD + Succinate → FADH2 + Fumarate in the cytosol. succinate dehydrogenase, encoded by IKS_RS06495 and (IKS_RS06485 or WP_002015286.1) and (IKS_RS06490 or WP_002190809.1).
- Fumarate + Ubiquinol-8 → Ubiquinone-8 + Succinate in the cytosol. fumarate reductase (EC 1.3.99.1), no gene assigned.
- Ubiquinone-8 + Succinate → Fumarate + Ubiquinol-8 in the cytosol. succinate dehydrogenase (irreversible) (EC 1.3.5.2), encoded by 1053250.3.1282_32.peg or 1053250.3.1283_27.peg or 1053250.3.1284_28.peg.
- Fumarate + H2O ⇌ L-malate in the cytosol. Fumarase (EC 4.2.1.2), encoded by 1053250.3.4063_36.peg or 1053250.3.5323_34.peg.
- FAD + L-malate → FADH2 + Oxaloacetate in the cytosol. (S)-Malate:FAD oxidoreductase, irreversible, encoded by IKS_RS13935 or WP_002142270.1.
- L-malate + NAD+ ⇌ H+ + NADH + Oxaloacetate in the cytosol. Malate Dehydrogenase (EC 1.1.1.299, 1.1.1.37), encoded by 1053250.3.1205_38.peg.
- ITP(3-) + Oxaloacetate → CO2 + IDP(3-) + Phosphoenolpyruvate in the cytosol. ITP oxaloacetate carboxy lyase adding ITP phosphoenolpyruvate forming, irreversible, encoded by IKS_RS09760 or WP_002014494.1.
- Citrate + CoA + H+ ⇌ Acetyl-CoA + H2O + Oxaloacetate in the cytosol. Oxaloacetate synthase, reversible (EC 2.3.3.1, 2.3.3.3, 4.1.3.7), encoded by 1053250.3.1203.peg.
- ATP + Oxaloacetate → ADP + CO2 + Phosphoenolpyruvate in the cytosol. phosphoenolpyruvate carboxykinase (EC 4.1.1.49), encoded by IKS_RS05240.
- L-malate + Ubiquinone-8 → Oxaloacetate + Ubiquinol-8 in the cytosol. Malate dehydrogenase (ubiquinone 8 as acceptor) (EC 1.1.5.4), encoded by 1053250.3.2813_40.peg.
- L-malate + Menaquinone 8 → Menaquinol 8 + Oxaloacetate in the cytosol. Malate dehydrogenase (menaquinone 8 as acceptor) (EC 1.1.5.4), encoded by 1053250.3.2813_40.peg.
- L-malate + NAD+ → CO2 + NADH + Pyruvate in the cytosol. malic enzyme (NAD) (EC 1.1.1.38), encoded by WP_002012227.1 or IKS_RS19805.
- Menaquinone 8 + Succinate → Fumarate + Menaquinol 8 in the cytosol. succinate dehydrogenase (irreversible) (menaquinone8), encoded by 1053250.3.1282_32.peg or 1053250.3.1283_27.peg or 1053250.3.1284_28.peg.
- ATP + CoA + Succinate ⇌ ADP + phosphate + Succinyl-CoA in the cytosol. succinyl-CoA synthetase (ADP-forming) (EC 6.2.1.5), encoded by 1053250.3.1059_20.peg or 1053250.3.1986_21.peg or 1053250.3.1987_20.peg.
- dihydrolipoamide + Succinyl-CoA → S-Succinyldihydrolipoamide + CoA in the cytosol. succinyl-CoA:enzyme N6-(dihydrolipoyl)lysine S-succinyltransferase, irreversible, encoded by 1053250.3.4543_11.peg or 1053250.3.4544_12.peg.
- Citrate → Acetate + Oxaloacetate in the cytosol. Citrate Lyase (EC 4.1.3.6), no gene assigned.
- FADH2 + Ubiquinone-8 ⇌ FAD + Ubiquinol-8 in the cytosol. succinate dehyrdogenase (EC 1.3.99.1), encoded by ((IKS_RS06490 or WP_002190809.1) and IKS_RS06495) or (WP_002015286.1 or IKS_RS06485).

Genes: 1053250.3.4543_11.peg, 1053250.3.4544_12.peg, IKS_RS11270, WP_002014285.1, 1053250.3.4063_36.peg, 1053250.3.5323_34.peg, 1053250.3.1204_7.peg, 1053250.3.4683_41.peg, IKS_RS13935, WP_002142270.1, 1053250.3.1205_38.peg, 1053250.3.2813_40.peg, WP_002012227.1, IKS_RS19805, IKS_RS09760, WP_002014494.1, 1053250.3.1203.peg, 1053250.3.2097_14.peg, 1053250.3.2098_15.peg, IKS_RS05240, IKS_RS06495, IKS_RS06485, WP_002015286.1, IKS_RS06490, WP_002190809.1, 1053250.3.1282_32.peg, 1053250.3.1283_27.peg, 1053250.3.1284_28.peg, 1053250.3.1059_20.peg, 1053250.3.1986_21.peg, 1053250.3.1987_20.peg